One subsystem of AGORA2 Streptococcus salivarius JIM8777, a genome-scale metabolic model of Streptococcus salivarius JIM8777, version 2.01: 10 reactions and 7 genes.

1. 5aizc decarboxylase, EC 4.1.1.21
   5-amino-1-(5-phospho-D-ribosyl)imidazole-4-carboxylate + proton → 5-amino-1-(5-phospho-D-ribosyl)imidazole + Carbon dioxide  (cytosol)
   Genes: (g.26457.CDS.832 and g.26457.CDS.544) or g.26457.CDS.544 or g.26457.CDS.832

2. Adenosine Deaminase, EC 3.5.4.4
   Adenosine + Water + proton → Inosine + Ammonium  (cytosol)
   Genes: g.26457.CDS.1890

3. Purine-Nucleoside Phosphorylase (Inosine), EC 2.4.2.1, 2.4.2.15
   Inosine + hydrogenphosphate ⇌ Hypoxanthine + alpha-D-Ribose 1-phosphate  (cytosol)
   Genes: g.26457.CDS.891 or g.26457.CDS.214

4. Purine-Nucleoside Phosphorylase (Deoxyinosine), EC 2.4.2.1, 2.4.2.4
   Deoxyinosine + hydrogenphosphate ⇌ 2-Deoxy-D-ribose 1-phosphate + Hypoxanthine  (cytosol)
   Genes: g.26457.CDS.891 or g.26457.CDS.214

5. Purine-Nucleoside Phosphorylase (Deoxyadenosine), EC 2.4.2.1
   2-deoxyadenosine + hydrogenphosphate ⇌ 2-Deoxy-D-ribose 1-phosphate + Adenine  (cytosol)
   Genes: g.26457.CDS.214 or g.26457.CDS.891

6. Purine-Nucleoside Phosphorylase (Deoxyguanosine), EC 2.4.2.1, 2.4.2.4
   Deoxyguanosine + hydrogenphosphate ⇌ 2-Deoxy-D-ribose 1-phosphate + Guanine  (cytosol)
   Genes: g.26457.CDS.891 or g.26457.CDS.214

7. Guanine Deaminase, EC 3.5.4.3
   Guanine + Water + proton → Ammonium + Xanthine  (cytosol)
   Genes: g.26457.CDS.1890

8. xanthine phosphoribosyltransferase, EC 2.4.2.22, 2.4.2.8
   5-Phospho-alpha-D-ribose 1-diphosphate + Xanthine → Diphosphate + Xanthosine 5-phosphate  (cytosol)
   Genes: 347253.5.1243.peg

9. Purine-Nucleoside Phosphorylase (Guanosine), EC 2.4.2.1, 2.4.2.15
   Guanosine + hydrogenphosphate ⇌ Guanine + alpha-D-Ribose 1-phosphate  (cytosol)
   Genes: g.26457.CDS.214 or g.26457.CDS.891

10. 5-Nucleotidase (IMP), EC 3.1.3.5, 3.1.3.99
   Water + IMP → Inosine + hydrogenphosphate  (cytosol)
   Genes: g.26457.CDS.1384

Subsystem: Purine catabolism